One subsystem of Path2Models BMID000000140912, a genome-scale metabolic model of Dictyoglomus thermophilum (strain ATCC 35947 / DSM 3960 / H-6-12): 11 reactions and 7 genes.
The model assigns no subsystems; reactions are grouped by the KEGG pathway of their KEGG reaction, so a group may be only a fragment of its pathway. Arrows are two-way because the pipeline did not curate directions.

- H(+) + AMP + Holo-[carboxylase] ⇌ biotinyl-5'-AMP + Apo-[carboxylase] in the intracellular. Biotinyl-5'-AMP:apo-[carboxylase] ligase (AMP-forming) (EC 6.3.4.10, 6.3.4.11, 6.3.4.15, 6.3.4.9), encoded by DICTH_1089. KEGG R05145.
- H(+) + ATP + biotin ⇌ diphosphate(3-) + biotinyl-5'-AMP in the intracellular. biotin:CoA ligase (AMP-forming) (EC 6.2.1.11, 6.3.4.10, 6.3.4.11, 6.3.4.15, 6.3.4.9), encoded by DICTH_1089. KEGG R01074.
- 2 H(+) + dethiobiotin(1-) + 2 S-adenosyl-L-methionine + 2 e(-) + a sulfur acceptor ⇌ biotin + 2 5'-deoxyadenosine + 2 L-methionine zwitterion in the intracellular. dethiobiotin:sulfur sulfurtransferase (EC 2.8.1.6), encoded by DICTH_1410. KEGG R01078.
- H(+) + NADPH + 3-Ketoglutaryl-[acp] methyl ester ⇌ NADP(+) + 3-Hydroxyglutaryl-[acp] methyl ester in the intracellular. 3-hydroxyglutaryl-[acp]-methyl-ester:NADP+ oxidoreductase (EC 1.1.1.100), encoded by DICTH_0308 or DICTH_0794. KEGG R10116.
- H2O + Enoylglutaryl-[acp] methyl ester ⇌ 3-Hydroxyglutaryl-[acp] methyl ester in the intracellular. 3-hydroxyglutaryl-[acp]-methyl-ester hydro-lyase (EC 4.2.1.59), encoded by DICTH_0663. KEGG R10117.
- H(+) + NADPH + Enoylglutaryl-[acp] methyl ester ⇌ NADP(+) + Glutaryl-[acp] methyl ester in the intracellular. glutaryl-[acp]-methyl-ester:NADP+ oxidoreductase (EC 1.3.1.10), encoded by DICTH_0279. KEGG R10118.
- CO(2) + holo-[acyl-carrier protein] + 3-Ketopimeloyl-[acp] methyl ester ⇌ carboxyacetyl-[acyl-carrier protein] + Glutaryl-[acp] methyl ester in the intracellular. glutaryl-[acp]-methyl-ester:malonyl-[acyl-carrier protein] C-acyltransferase (decarboxylating) (EC 2.3.1.179, 2.3.1.41), encoded by DICTH_0796. KEGG R10119.
- CO(2) + holo-[acyl-carrier protein] + 3-Ketoglutaryl-[acp] methyl ester ⇌ carboxyacetyl-[acyl-carrier protein] + Malonyl-[acp] methyl ester in the intracellular. malonyl-[acyl-carrier protein]-methyl-ester:malonyl-[acyl-carrier protein] C-acyltransferase (EC 2.3.1.179, 2.3.1.41), encoded by DICTH_0796. KEGG R10115.
- H(+) + NADPH + 3-Ketopimeloyl-[acp] methyl ester ⇌ NADP(+) + 3-Hydroxypimeloyl-[acp] methyl ester in the intracellular. 3-hydroxypimeloyl-[acp]-methyl-ester:NADP+ oxidoreductase (EC 1.1.1.100), encoded by DICTH_0308 or DICTH_0794. KEGG R10120.
- H2O + Enoylpimeloyl-[acp] methyl ester ⇌ 3-Hydroxypimeloyl-[acp] methyl ester in the intracellular. 3-hydroxypimeloyl-[acp]-methyl-ester hydro-lyase (EC 4.2.1.59), encoded by DICTH_0663. KEGG R10121.
- H(+) + NADPH + Enoylpimeloyl-[acp] methyl ester ⇌ Pimelyl-[acyl-carrier protein] methyl ester + NADP(+) in the intracellular. pimelyl-[acyl-carrier protein]-methyl-ester:NADP+ oxidoreductase (EC 1.3.1.10), encoded by DICTH_0279. KEGG R10122.

Genes: DICTH_1089, DICTH_1410, DICTH_0308, DICTH_0794, DICTH_0663, DICTH_0279, DICTH_0796

Subsystem: Biotin metabolism